Chlamydomonas reinhardtii strain CC-503_GCF_000002595.2.seed (wupeng1998/PEAR): Methane metabolism
Organism: Chlamydomonas reinhardtii
7 reactions and 20 genes.
The model file names no subsystems; reactions are grouped by the subsystem or pathway that their identifiers have in BiGG, VMH, KEGG or MetaCyc, so a group may be only a fragment of its pathway.

1. Hydrogen:Coenzyme F420 oxidoreductase (rxn06299_c0), EC 1.12.98.1
   Coenzyme F420 + H2 → Reduced coenzyme F420  (cytosol)
   Genes: XP_042919587.1

2. ATP:D-fructose-6-phosphate 1-phosphotransferase (rxn00545_c0), EC 2.7.1.11
   ATP + D-fructose-6-phosphate → ADP + H+ + D-fructose-1,6-bisphosphate  (cytosol)
   Genes: XP_001696305.1 or XP_001694148.1

3. D-Fructose-1,6-bisphosphate 1-phosphohydrolase (rxn00549_c0), EC 3.1.3.11
   H2O + D-fructose-1,6-bisphosphate → Phosphate + D-fructose-6-phosphate  (cytosol)
   Genes: XP_042922872.1 or XP_001691780.1 or XP_001691997.2 or XP_001690872.1

4. D-fructose-1,6-bisphosphate D-glyceraldehyde-3-phosphate-lyase (glycerone-phosphate-forming) (rxn00786_c0), EC 4.1.2.13
   D-fructose-1,6-bisphosphate ⇌ Glycerone-phosphate + Glyceraldehyde3-phosphate  (cytosol)
   Genes: XP_001699879.2 or XP_042924765.1 or XP_001701797.1 or XP_001700659.1 or XP_042928134.1 or XP_001700318.1

5. S-(hydroxymethyl)glutathione dehydrogenase (rxn04792_c0), EC 1.-.-.-, 1.1.1.284
   NAD + S-(Hydroxymethyl)glutathione ⇌ NADH + H+ + S-Formylglutathione  (cytosol)
   Genes: XP_042919157.1 or XP_042919156.1 or XP_042919155.1 or XP_042919158.1

6. S-Formylglutathione hydrolase (rxn00377_c0), EC 3.1.2.12
   H2O + S-Formylglutathione ⇌ GSH + Formate + H+  (cytosol)
   Genes: XP_042925784.1 or XP_001697508.1 or XP_042925783.1

7. S-(hydroxymethyl)glutathione synthase (rxn04791_c0), EC 4.4.1.22
   GSH + Formaldehyde ⇌ S-(Hydroxymethyl)glutathione  (cytosol)

Genes: XP_001696305.1, XP_001694148.1, XP_042919157.1, XP_042919156.1, XP_042919155.1, XP_042919158.1, XP_042922872.1, XP_001691780.1, XP_001691997.2, XP_001690872.1, XP_001699879.2, XP_042924765.1, XP_001701797.1, XP_001700659.1, XP_042928134.1, XP_001700318.1, XP_042925784.1, XP_001697508.1, XP_042925783.1, XP_042919587.1